Lactobacillus plantarum strain E2C2 (Tjmoutinho/Lactobacillus): Thiamine metabolism
Organism: Lactiplantibacillus plantarum
8 reactions and 7 genes.
The model file names no subsystems; reactions are grouped by the subsystem or pathway that their identifiers have in BiGG, VMH, KEGG or MetaCyc, so a group may be only a fragment of its pathway.

- ATP + Thiamin <-> AMP + TPP + H+ in the cytosol. ATP:thiamine diphosphotransferase (EC 2.7.6.2), encoded by 1590_._193_._peg_._2356.
- ATP + H+ + Thiamine phosphate <-> ADP + TPP in the cytosol. ATP:thiamin-phosphate phosphotransferase (EC 2.7.4.16), encoded by 1590_._193_._peg_._3109.
- H2O + Thiamin -> H+ + Toxopyrimidine + 4-Methyl-5--2-hydroxyethyl-thiazole in the cytosol. Thiamin hydrolase (EC 3.5.99.2), encoded by 1590_._193_._peg_._328.
- ATP + Toxopyrimidine <-> ADP + H+ + 4-Amino-5-phosphomethyl-2-methylpyrimidine in the cytosol. ATP:4-amino-5-hydroxymethyl-2-methylpyrimidine 5-phosphotransferase (EC 2.7.1.49), encoded by 1590_._193_._peg_._221.
- ATP + H+ + 4-Amino-5-phosphomethyl-2-methylpyrimidine <-> ADP + 4-Amino-2-methyl-5-diphosphomethylpyrimidine in the cytosol. ATP:4-amino-2-methyl-5-phosphomethylpyrimidine phosphotransferase (EC 2.7.4.7), encoded by 1590_._193_._peg_._221.
- 4-Methyl-5--2-phosphoethyl-thiazole + 4-Amino-2-methyl-5-diphosphomethylpyrimidine <-> PPi + Thiamine phosphate in the cytosol. 2-methyl-4-amino-5-hydroxymethylpyrimidine-diphosphate:4-methyl-5-(2-phosphoethyl)-thiazole 2-methyl-4-aminopyridine-5-methenyltransferase (EC 2.5.1.3), encoded by 1590_._193_._peg_._222.
- ATP + 4-Methyl-5--2-hydroxyethyl-thiazole <-> ADP + H+ + 4-Methyl-5--2-phosphoethyl-thiazole in the cytosol. ATP:4-methyl-5-(2-hydroxyethyl)-thiazole 2-phosphotransferase (EC 2.7.1.50), encoded by 1590_._193_._peg_._220.
- Pyruvate + H+ + Glyceraldehyde3-phosphate -> CO2 + 1-deoxy-D-xylulose5-phosphate in the cytosol. 1-Deoxy-D-xylulose-5-phosphate pyruvate-lyase (carboxylating) (EC 2.2.1.7), encoded by 1590_._193_._peg_._2824.

Genes: 1590_._193_._peg_._222, 1590_._193_._peg_._221, 1590_._193_._peg_._2356, 1590_._193_._peg_._328, 1590_._193_._peg_._2824, 1590_._193_._peg_._220, 1590_._193_._peg_._3109